One subsystem of AGORA2 Escherichia coli KTE34, a genome-scale metabolic model of Escherichia coli KTE34, version 2.01: 3 reactions and 4 genes.

reaction | equation | compartment | EC | gene rule | PMID
Octopamine hydro-lyase (deaminating) | p-Hydroxyphenylethanolamine <-> (4-hydroxyphenyl)acetaldehyde + Ammonium | cytosol | - | WEY_RS17340 or WP_001319848.1 | -
NADH:trimethylamine-N-oxide oxidoreductase, irreversible | FAD + H2O + trimethylamine -> FADH2 + H+ + Trimethylamine N-oxide | cytosol | - | WEY_RS10400 or WEY_RS13065 | -
NADH:trimethylamine-N-oxide oxidorductase, irreversible | 2 H+ + NADH + Trimethylamine N-oxide -> H2O + NAD+ + trimethylamine | cytosol | - | WEY_RS10400 or WEY_RS13065 | -

Genes: WEY_RS10400, WEY_RS13065, WEY_RS17340, WP_001319848.1

Subsystem: Primary amine metabolism